Path2Models BMID000000142239: Pentose phosphate pathway
Organism: Prevotella dentalis (strain ATCC 49559 / DSM 3688 / JCM 13448 / NCTC 12043 / ES 2772)
16 reactions and 12 genes.
The model assigns no subsystems; reactions are grouped by the KEGG pathway of their KEGG reaction, so a group may be only a fragment of its pathway. Arrows are two-way because the pipeline did not curate directions.

- D-fructofuranose 1,6-bisphosphate(4-) <=> D-glyceraldehyde 3-phosphate + glycerone phosphate in the intracellular. D-fructose-1,6-bisphosphate D-glyceraldehyde-3-phosphate-lyase (glycerone-phosphate-forming) (EC 4.1.2.13), encoded by Prede_0276.
- pyruvate + D-glyceraldehyde 3-phosphate <=> 2-dehydro-3-deoxy-6-phosphonato-D-gluconate(3-) in the intracellular. 2-dehydro-3-deoxy-D-gluconate-6-phosphate D-glyceraldehyde-3-phosphate-lyase (EC 4.1.2.-, 4.1.2.14), encoded by Prede_1871.
- H(+) + 2-dehydro-3-deoxy-6-phosphonato-D-gluconate(3-) + ADP <=> ATP + 2-dehydro-3-deoxy-D-gluconate in the intracellular. ATP:2-dehydro-3-deoxy-D-gluconate 6-phosphotransferase (EC 2.7.1.45), encoded by Prede_1872.
- D-glyceraldehyde 3-phosphate + acetaldehyde <=> 2-deoxy-D-ribofuranose 5-phosphate(2-) in the intracellular. 2-deoxy-D-ribose-5-phosphate acetaldehyde-lyase (D-glyceraldehyde-3-phosphate-forming) (EC 4.1.2.4), encoded by Prede_1456.
- H(+) + 2-deoxy-D-ribofuranose 5-phosphate(2-) + ADP <=> ATP + Deoxyribose in the intracellular. R02750 (EC 2.7.1.15), encoded by Prede_1938.
- sedoheptulose 7-phosphate(2-) + D-glyceraldehyde 3-phosphate <=> D-xylulose 5-phosphate(2-) + D-ribose 5-phosphate in the intracellular. Sedoheptulose-7-phosphate:D-glyceraldehyde-3-phosphate glycolaldehyde transferase (EC 2.2.1.1), encoded by Prede_1738.
- H(+) + AMP + 5-phosphoribosyl diphosphate <=> ATP + D-ribose 5-phosphate in the intracellular. ATP:D-ribose-5-phosphate diphosphotransferase (EC 2.7.6.1), encoded by Prede_0414.
- H(+) + ADP + D-ribose 5-phosphate <=> ATP + beta-D-ribose in the intracellular. ATP:D-ribose 5-phosphotransferase (EC 2.7.1.15), encoded by Prede_1938.
- D-ribulose 5-phosphate(2-) <=> D-ribose 5-phosphate in the intracellular. D-ribose-5-phosphate aldose-ketose-isomerase (EC 5.3.1.20, 5.3.1.6), encoded by Prede_1739.
- D-xylulose 5-phosphate(2-) <=> D-ribulose 5-phosphate(2-) in the intracellular. D-Ribulose-5-phosphate 3-epimerase (EC 5.1.3.1), encoded by Prede_2151.
- D-xylulose 5-phosphate(2-) + D-erythrose 4-phosphate(2-) <=> D-glyceraldehyde 3-phosphate + beta-D-fructofuranose 6-phosphate(2-) in the intracellular. D-Fructose 6-phosphate:D-glyceraldehyde-3-phosphate glycolaldehyde transferase (EC 2.2.1.1), encoded by Prede_1738.
- H(+) + D-fructofuranose 1,6-bisphosphate(4-) + ADP <=> ATP + beta-D-fructofuranose 6-phosphate(2-) in the intracellular. ATP:D-fructose-6-phosphate 1-phosphotransferase (EC 2.7.1.11), encoded by Prede_2642 or Prede_0600.
- H2O + D-fructofuranose 1,6-bisphosphate(4-) <=> beta-D-fructofuranose 6-phosphate(2-) + phosphate in the intracellular. D-Fructose-1,6-bisphosphate 1-phosphohydrolase (EC 3.1.3.11), encoded by Prede_0600 or Prede_2642.
- beta-D-fructofuranose 6-phosphate(2-) <=> alpha-D-glucose 6-phosphate(2-) in the intracellular. alpha-D-Glucose 6-phosphate ketol-isomerase (EC 5.3.1.9), encoded by Prede_1513.
- alpha-D-glucose 6-phosphate(2-) <=> beta-D-glucose 6-phosphate(2-) in the intracellular. alpha-D-Glucose 6-phosphate ketol-isomerase (EC 5.1.3.15, 5.3.1.9), encoded by Prede_1513.
- H(+) + AMP + D-fructofuranose 1,6-bisphosphate(4-) <=> ADP + beta-D-fructofuranose 6-phosphate(2-) in the intracellular. ADP:D-fructose-6-phosphate 1-phosphotransferase (EC 2.7.1.146), encoded by Prede_0600 or Prede_2642.